Path2Models BMID000000142634: Starch and sucrose metabolism
Organism: Lactobacillus johnsonii DPC 6026
17 reactions and 17 genes.
The model assigns no subsystems; reactions are grouped by the KEGG pathway of their KEGG reaction, so a group may be only a fragment of its pathway. Arrows are two-way because the pipeline did not curate directions.

reaction | equation | compartment | EC | gene rule | PMID
MNXR35757_i: alpha-D-Glucose 6-phosphate ketol-isomerase | beta-D-fructofuranose 6-phosphate(2-) <-> alpha-D-glucose 6-phosphate(2-) | intracellular | 5.3.1.9 | LJP_1230c | -
MNXR34277_i: alpha-D-Glucose 1-phosphate 1,6-phosphomutase | alpha-D-glucose 6-phosphate(2-) <-> alpha-D-glucose 1-phosphate(2-) | intracellular | 5.4.2.10, 5.4.2.2, 5.4.2.5, 5.4.2.6, 5.4.2.8 | LJP_1290c | -
MNXR37123_i: UTP:alpha-D-glucose-1-phosphate uridylyltransferase | H(+) + diphosphate(3-) + UDP-D-glucose(2-) <-> H(+) + UTP (3-) + alpha-D-glucose 1-phosphate(2-) | intracellular | 2.7.7.9 | LJP_0628 | -
MNXR34806_i: sucrose:phosphate alpha-D-glucosyltransferase | sucrose + phosphate <-> beta-D-fructofuranose + alpha-D-glucose 1-phosphate(2-) | intracellular | 2.4.1.7 | LJP_0271 | -
MNXR35952_i: ATP:D-fructose 6-phosphotransferase | H(+) + ADP + beta-D-fructofuranose 6-phosphate(2-) <-> beta-D-fructofuranose + ATP | intracellular | 2.7.1.1, 2.7.1.4 | LJP_0014 | -
MNXR57585_i: Sucrose 6-phosphate fructohydrolase | H2O + Sucrose 6-phosphate <-> beta-D-fructofuranose + alpha-D-glucose 6-phosphate(2-) | intracellular | 3.2.1.26, 3.2.1.- | LJP_1695 | -
MNXR11052_i: sucrose alpha-glucohydrolase | sucrose + H2O <-> beta-D-fructofuranose + alpha-D-glucose | intracellular | 3.2.1.20, 3.2.1.21, 3.2.1.22, 3.2.1.26, 3.2.1.48 | LJP_0216 or LJP_1639c or LJP_1695 | -
MNXR14508_i: maltose glucohydrolase | maltose + H2O <-> 2 alpha-D-glucose | intracellular | 3.2.1.20 | LJP_0216 or LJP_1639c | -
MNXR55962_i: alpha,alpha-Trehalose-6-phosphate phosphoglucohydrolase | H2O + alpha,alpha-trehalose 6-phosphate(2-) <-> D-glucopyranose + beta-D-glucose 6-phosphate(2-) | intracellular | 3.2.1.122, 3.2.1.93 | LJP_1572c or LJP_0560c | -
MNXR6562_i: beta-D-Glucose 1-phosphate 1,6-phosphomutase | beta-D-glucose 1-phosphate(2-) <-> beta-D-glucose 6-phosphate(2-) | intracellular | 5.4.2.6 | LJP_0219 | -
MNXR59191_i: Maltose-6'-phosphate 6-phosphoglucohydrolase | H2O + maltose 6'-phosphate(2-) <-> D-glucopyranose + beta-D-glucose 6-phosphate(2-) | intracellular | 3.2.1.122 | LJP_1572c | -
MNXR14845_i: Maltose:phosphate 1-beta-D-glucosyltransferase | maltose + phosphate <-> D-glucopyranose + beta-D-glucose 1-phosphate(2-) | intracellular | 2.4.1.8 | LJP_0218 | -
MNXR36154_i: Sucrose:2,1-beta-D-fructan 1-beta-D-fructosyltransferase | sucrose + Levan <-> D-glucopyranose + Levan | intracellular | 2.4.1.10 | LJP_1240c | -
MNXR59801_i: 1,4-alpha-D-Glucan:1,4-alpha-D-glucan 4-alpha-D-glycosyltransferase | maltose <-> D-glucopyranose + linear maltodextrin | intracellular | 2.4.1.25 | LJP_0216 or LJP_1639c | -
MNXR59190_i: protein-Npi-phospho-L-histidine:sugar phosphotransferase | 2 H(+) + Sucrose 6-phosphate + Protein histidine <-> sucrose + Protein N(pi)-phospho-L-histidine | intracellular | 2.7.1.69 | LJP_1694c or LJP_1753c | -
MNXR15148_i: R02780 | 2 H(+) + alpha,alpha-trehalose 6-phosphate(2-) + Protein histidine <-> alpha,alpha-trehalose + Protein N(pi)-phospho-L-histidine | intracellular | 2.7.1.69 | LJP_1568c or LJP_1597 | -
MNXR15560_i: Protein-N(pai)-phosphohistidine:sugar N(pai)-phosphotransferase | 2 H(+) + maltose 6'-phosphate(2-) + Protein histidine <-> maltose + Protein N(pi)-phospho-L-histidine | intracellular | 2.7.1.69 | LJP_1568c or LJP_1597 | -